Carbon fixation in photosynthetic organisms - Corynebacterium sp. NML98-0116
KEGG pathway corn00710
Organism: Corynebacterium sp. NML98-0116 (Prokaryotes > Bacteria > Actinomycetota > Corynebacterium)
Projected from a reference pathway through KEGG orthologs, so not all of it need apply to this organism.
Only part of this genome's gene assignments is listed here.
Class: Metabolism > Energy metabolism

[Reductive pentose phosphate cycle (Calvin cycle) (module M00165, partly present)]
(1) CO2 + D-Ribulose 1,5-bisphosphate => 3-Phospho-D-glycerate. Reaction R00024.
(2) 3-Phospho-D-glycerate => 3-Phospho-D-glyceroyl phosphate. ATP + 3-Phospho-D-glycerate <=> ADP + 3-Phospho-D-glyceroyl phosphate (R01512, EC 2.7.2.3). Catalysed by phosphoglycerate kinase: BJP05_04840.
(3) 3-Phospho-D-glyceroyl phosphate => D-Glyceraldehyde 3-phosphate. D-Glyceraldehyde 3-phosphate + Orthophosphate + NAD+ <=> 3-Phospho-D-glyceroyl phosphate + NADH + H+ (R01061, EC 1.2.1.12). Catalysed by glyceraldehyde 3-phosphate dehydrogenase (phosphorylating): BJP05_04835, BJP05_06995.
(4) D-Glyceraldehyde 3-phosphate <=> Glycerone phosphate (R01015, EC 5.3.1.1). Catalysed by triosephosphate isomerase (TIM): BJP05_04845.
(5) D-Glyceraldehyde 3-phosphate + Glycerone phosphate => D-Fructose 1,6-bisphosphate. D-Fructose 1,6-bisphosphate <=> Glycerone phosphate + D-Glyceraldehyde 3-phosphate (R01068, EC 4.1.2.13). Catalysed by fructose-bisphosphate aldolase, class II: BJP05_01270.
(6) D-Fructose 1,6-bisphosphate => D-Fructose 6-phosphate. D-Fructose 1,6-bisphosphate + H2O <=> D-Fructose 6-phosphate + Orthophosphate (R00762, EC 3.1.3.11). Catalysed by fructose-1,6-bisphosphatase II: BJP05_06770.
(7) D-Fructose 6-phosphate + D-Glyceraldehyde 3-phosphate <=> D-Erythrose 4-phosphate + D-Xylulose 5-phosphate (R01067, EC 2.2.1.1). Catalysed by transketolase: BJP05_04875.
(8) D-Erythrose 4-phosphate + Glycerone phosphate => Sedoheptulose 1,7-bisphosphate. Sedoheptulose 1,7-bisphosphate <=> Glycerone phosphate + D-Erythrose 4-phosphate (R01829, EC 4.1.2.13). Catalysed by fructose-bisphosphate aldolase, class II: BJP05_01270.
(9) From the product of step 7: D-Erythrose 4-phosphate + D-Fructose 6-phosphate => Sedoheptulose 7-phosphate + D-Glyceraldehyde 3-phosphate. Sedoheptulose 7-phosphate + D-Glyceraldehyde 3-phosphate <=> D-Erythrose 4-phosphate + D-Fructose 6-phosphate (R08575, EC 2.2.1.2). Catalysed by transaldolase: BJP05_04870.
(10) From the product of step 8: Sedoheptulose 1,7-bisphosphate => Sedoheptulose 7-phosphate. Reaction R01845.
(11) Sedoheptulose 7-phosphate + D-Glyceraldehyde 3-phosphate <=> D-Ribose 5-phosphate + D-Xylulose 5-phosphate (R01641, EC 2.2.1.1). Catalysed by transketolase: BJP05_04875.
(12) D-Ribose 5-phosphate <=> D-Ribulose 5-phosphate (R01056, EC 5.3.1.6). Catalysed by ribose 5-phosphate isomerase B: BJP05_02435.
(13) From the product of step 11: D-Xylulose 5-phosphate => D-Ribulose 5-phosphate. D-Ribulose 5-phosphate <=> D-Xylulose 5-phosphate (R01529, EC 5.1.3.1). Catalysed by ribulose-phosphate 3-epimerase: BJP05_04785.
(14) D-Ribulose 5-phosphate => D-Ribulose 1,5-bisphosphate. Reaction R01523.

[Further reactions]
* Oxaloacetate => (S)-Malate. (S)-Malate + NAD+ <=> Oxaloacetate + NADH + H+ (R00342, EC 1.1.1.37). Catalysed by malate dehydrogenase: BJP05_02515.
